Fructose and mannose metabolism in Saccharomyces cerevisiae S288C
Subsystem of Model Exported from COBRA Toolbox (hongzhonglu/yeast_GEM_multi_omics_analysis), a genome-scale metabolic model of Saccharomyces cerevisiae S288C. It holds 5 reactions and 5 genes.

1. mannose-1-phosphate guanylyltransferase
   D-mannose 1-phosphate + GTP + H+ -> diphosphate + GDP-alpha-D-mannose  (cytoplasm)
   Genes: PSA1 [YDL055C]

2. phosphomannomutase
   D-mannose 1-phosphate <-> D-mannose 6-phosphate  (cytoplasm)
   Genes: SEC53 [YFL045C]

3. mannose-6-phosphate isomerase
   D-mannose 6-phosphate <-> D-fructose 6-phosphate  (cytoplasm)
   Genes: PMI40 [YER003C]
   Note: alternative MetaNetX ID MNXR124423 (PR #220)

4. 6-phosphofructo-2-kinase
   ATP + D-fructose 6-phosphate -> ADP + beta-D-fructose 2,6-bisphosphate + H+  (cytoplasm)
   Genes: PFK26 [YIL107C] or PFK27 [YOL136C]

5. fructose-1-phosphate kinase
   ATP + D-fructose 1-phosphate -> ADP + D-fructose 1,6-bisphosphate + H+  (cytoplasm)

Genes: PFK26, PFK27, PSA1, PMI40, SEC53